Glycerophospholipid metabolism in Escherichia coli
Subsystem of Escherichia_coli_str__K-12_substr__MG1655_SEED_model (Waschina/gapseqEval), a genome-scale metabolic model of Escherichia coli. It holds 10 reactions and 12 genes.
The model file names no subsystems; reactions are grouped by the subsystem or pathway that their identifiers have in BiGG, VMH, KEGG or MetaCyc, so a group may be only a fragment of its pathway.

1. Serine-phosphoethanolamine ethanolaminephosphohydrolase, EC 3.1.4.13
   H2O + Serine phosphoethanolamine ⇌ L-Serine + H+ + Phosphoethanolamine  (cytosol_0)
   Genes: fig|511145.696.peg.712

2. CTP:ethanolamine-phosphate cytidylyltransferase, EC 2.7.7.14
   CTP + Phosphoethanolamine ⇌ PPi + CDPethanolamine  (cytosol_0)
   Genes: fig|511145.696.peg.3248

3. sn-Glycero-3-phosphocholine glycerophosphohydrolase, EC 3.1.4.2, 3.1.4.46
   H2O + Glycerophosphocholine → H+ + Glycerol-3-phosphate + Choline  (cytosol_0)
   Genes: fig|511145.696.peg.283

4. sn-Glycerol-3-phosphate:NADP+ 2-oxidoreductase, EC 1.1.1.94
   NADP + Glycerol-3-phosphate ⇌ NADPH + H+ + Glycerone-phosphate  (cytosol_0)
   Genes: fig|511145.696.peg.100 or fig|511145.696.peg.100

5. sn-Glycerol-3-phosphate:NAD+ 2-oxidoreductase, EC 1.1.1.8, 1.1.1.94
   NAD + Glycerol-3-phosphate ⇌ NADH + H+ + Glycerone-phosphate  (cytosol_0)
   Genes: fig|511145.696.peg.100 or fig|511145.696.peg.100

6. Acyl-CoA:glycerone-phosphate O-acyltransferase, EC 2.3.1.42
   Glycerone-phosphate + Acyl-CoA ⇌ CoA + Acylglycerone phosphate  (cytosol_0)
   Genes: fig|511145.696.peg.4358

7. sn-Glycerol-3-phosphate:(acceptor) 2-oxidoreductase, EC 1.1.5.3, 1.1.99.5
   FAD + H+ + Glycerol-3-phosphate ⇌ Glycerone-phosphate + FADH2  (cytosol_0)
   Genes: fig|511145.696.peg.1538 or fig|511145.696.peg.310 or fig|511145.696.peg.1539

8. Phosphatidylcholine:sterol O-acyltransferase, EC 2.3.1.43
   Sterol + Lecithin ⇌ 2-Lysolecithin + Steryl ester  (cytosol_0)
   Genes: fig|511145.696.peg.3119

9. sn-Glycero-3-phosphoethanolamine glycerophosphohydrolase, EC 3.1.4.2, 3.1.4.46
   H2O + Glycerophosphoethanolamine → H+ + Glycerol-3-phosphate + Aminoethanol  (cytosol_0)
   Genes: fig|511145.696.peg.283

10. ethanolamine ammonia lyase acetaldehyde forming, EC 4.3.1.7
   Aminoethanol → NH3 + Acetaldehyde  (cytosol_0)
   Genes: fig|511145.696.peg.1331 or fig|511145.696.peg.1332 or fig|511145.696.peg.2748